AGORA2 Enterococcus faecalis B1327: Glycerophospholipid metabolism (part 2 of 2)
Organism: Enterococcus faecalis B1327
155 reactions and 21 genes.

80. isotetradecanoyl-glycerol-3-phosphate O-acyltransferase (G3PATI14), EC 2.3.1.15
   Glycerol 3-phosphate + proton + fa1coa,Iso-C14:0 CoA Isotetradecanoyl-CoA => 1-isotetradecanoyl-sn-glycerol 3-phosphate (12-methyl-tridecanoyl, iso-C14) + Coenzyme A  (cytosol)
   Genes: QAI_RS17750 and QAI_RS10845

81. isotetradecanoyl-1-acylglycerol-3-phosphate O-acyltransferase (ACOAAGPATI14), EC 2.3.1.51
   1-isotetradecanoyl-sn-glycerol 3-phosphate (12-methyl-tridecanoyl, iso-C14) + fa1coa,Iso-C14:0 CoA Isotetradecanoyl-CoA => Coenzyme A + proton + 1,2-diisotetradecanoyl-sn-glycerol 3-phosphate (12-methyl-tridecanoyl, iso-C14)  (cytosol)
   Genes: QAI_RS15420

82. isotetradecanoyl-phosphatidate cytidylyltransferase (DASYNI14), EC 2.7.7.41
   CTP + proton + 1,2-diisotetradecanoyl-sn-glycerol 3-phosphate (12-methyl-tridecanoyl, iso-C14) => CDP-1,2-diisotetradecanoylglycerol (12-methyl-tridecanoyl, iso-C14) + Diphosphate  (cytosol)
   Genes: QAI_RS14665

83. isotetradecanoyl-CDPdiacylglycerolsn-glycerol-3-phosphate 3-phosphatidyltransferase (PGSAI14), EC 2.7.8.5
   CDP-1,2-diisotetradecanoylglycerol (12-methyl-tridecanoyl, iso-C14) + Glycerol 3-phosphate => CMP + proton + Phosphatidylglycerophosphate (12-methyltridecanoyl, iso-C14)  (cytosol)
   Genes: QAI_RS17910

84. isopentadecanoyl-glycerol-3-phosphate O-acyltransferase (G3PATI15), EC 2.3.1.15
   Glycerol 3-phosphate + proton + fa3coa,Iso-C15:0 CoA Isopentadecanoyl-CoA => 1-isopentadecanoyl-sn-glycerol 3-phosphate (13-methyl-tetradecanoyl, iso-C15) + Coenzyme A  (cytosol)
   Genes: QAI_RS17750 and QAI_RS10845

85. isopentadecanoyl-1-acylglycerol-3-phosphate O-acyltransferase (ACOAAGPATI15), EC 2.3.1.51
   1-isopentadecanoyl-sn-glycerol 3-phosphate (13-methyl-tetradecanoyl, iso-C15) + fa3coa,Iso-C15:0 CoA Isopentadecanoyl-CoA => Coenzyme A + proton + 1,2-diisopentadecanoyl-sn-glycerol 3-phosphate (13-methyl-tetradecanoyl, iso-C15)  (cytosol)
   Genes: QAI_RS15420

86. isopentadecanoyl-phosphatidate cytidylyltransferase (DASYNI15), EC 2.7.7.41
   CTP + proton + 1,2-diisopentadecanoyl-sn-glycerol 3-phosphate (13-methyl-tetradecanoyl, iso-C15) => CDP-1,2-diisopentadecanoylglycerol (13-methyl-tetradecanoyl, iso-C15) + Diphosphate  (cytosol)
   Genes: QAI_RS14665

87. isopentadecanoyl-CDPdiacylglycerolsn-glycerol-3-phosphate 3-phosphatidyltransferase (PGSAI15), EC 2.7.8.5
   CDP-1,2-diisopentadecanoylglycerol (13-methyl-tetradecanoyl, iso-C15) + Glycerol 3-phosphate => CMP + proton + Phosphatidylglycerophosphate (13-methyltetradecanoyl, iso-C15)  (cytosol)
   Genes: QAI_RS17910

88. isohexadecanoyl-glycerol-3-phosphate O-acyltransferase (G3PATI16), EC 2.3.1.15
   Glycerol 3-phosphate + proton + fa6coa,Iso-C16:0 CoA Isohexadecanoyl-CoA => 1-isohexadecanoyl-sn-glycerol 3-phosphate (14-methyl-pentadecanoyl, iso-C16) + Coenzyme A  (cytosol)
   Genes: QAI_RS17750 and QAI_RS10845

89. isohexadecanoyl-1-acylglycerol-3-phosphate O-acyltransferase (ACOAAGPATI16), EC 2.3.1.51
   1-isohexadecanoyl-sn-glycerol 3-phosphate (14-methyl-pentadecanoyl, iso-C16) + fa6coa,Iso-C16:0 CoA Isohexadecanoyl-CoA => Coenzyme A + proton + 1,2-diisohexadecanoyl-sn-glycerol 3-phosphate (14-methyl-pentadecanoyl, iso-C16)  (cytosol)
   Genes: QAI_RS15420

90. isohexadecanoyl-phosphatidate cytidylyltransferase (DASYNI16), EC 2.7.7.41
   CTP + proton + 1,2-diisohexadecanoyl-sn-glycerol 3-phosphate (14-methyl-pentadecanoyl, iso-C16) => CDP-1,2-diisohexadecanoylglycerol (14-methyl-pentadecanoyl, iso-C16) + Diphosphate  (cytosol)
   Genes: QAI_RS14665

91. isohexadecanoyl-CDPdiacylglycerolsn-glycerol-3-phosphate 3-phosphatidyltransferase (PGSAI16), EC 2.7.8.5
   CDP-1,2-diisohexadecanoylglycerol (14-methyl-pentadecanoyl, iso-C16) + Glycerol 3-phosphate => CMP + proton + Phosphatidylglycerophosphate (14-methylpentadecanoyl, iso-C16)  (cytosol)
   Genes: QAI_RS17910

92. isoheptadecanoyl-glycerol-3-phosphate O-acyltransferase (G3PATI17), EC 2.3.1.15
   Glycerol 3-phosphate + fa11coa, Iso-C17:0 CoA Isoheptadecanoyl-CoA => 1-isoheptadecanoyl-sn-glycerol 3-phosphate (15-methyl-hexadecanoyl, iso-C17) + Coenzyme A  (cytosol)
   Genes: QAI_RS17750 and QAI_RS10845

93. isoheptadecanoyl-1-acylglycerol-3-phosphate O-acyltransferase (ACOAAGPATI17), EC 2.3.1.51
   1-isoheptadecanoyl-sn-glycerol 3-phosphate (15-methyl-hexadecanoyl, iso-C17) + fa11coa, Iso-C17:0 CoA Isoheptadecanoyl-CoA => Coenzyme A + 1,2-diisoheptadecanoyl-sn-glycerol 3-phosphate (15-methyl-hexadecanoyl, iso-C17)  (cytosol)
   Genes: QAI_RS15420

94. isoheptadecanoyl-phosphatidate cytidylyltransferase (DASYNI17), EC 2.7.7.41
   CTP + proton + 1,2-diisoheptadecanoyl-sn-glycerol 3-phosphate (15-methyl-hexadecanoyl, iso-C17) => CDP-1,2-diisoheptadecanoylglycerol (15-methyl-hexadecanoyl, iso-C17) + Diphosphate  (cytosol)
   Genes: QAI_RS14665

95. isoheptadecanoyl-CDPdiacylglycerolsn-glycerol-3-phosphate 3-phosphatidyltransferase (PGSAI17), EC 2.7.8.5
   CDP-1,2-diisoheptadecanoylglycerol (15-methyl-hexadecanoyl, iso-C17) + Glycerol 3-phosphate => CMP + proton + Phosphatidylglycerophosphate (15-methyl-hexadecanoyl, iso-C17)  (cytosol)
   Genes: QAI_RS17910

96. isoheptadecanoyl-Phosphatidylglycerophosphate phosphohydrolase (PGPPI17), EC 3.1.3.27
   Water + Phosphatidylglycerophosphate (15-methyl-hexadecanoyl, iso-C17) => Phosphatidylglycerol (15-methyl-hexadecanoyl, iso-C17) + hydrogenphosphate  (cytosol)

97. isoheptadecanoyl-CDPdiacylglycerol-serine O-phosphatidyltransferase (PSSAI17), EC 2.7.8.8
   CDP-1,2-diisoheptadecanoylglycerol (15-methyl-hexadecanoyl, iso-C17) + L-serine => CMP + proton + Phosphatidylserine (15-methyl-hexadecanoyl, iso-C17)  (cytosol)

98. isoheptadecanoyl-phosphatidylserine decarboxylase (PSDI17), EC 4.1.1.65
   proton + Phosphatidylserine (15-methyl-hexadecanoyl, iso-C17) => Carbon dioxide + Phosphatidylethanolamine (15-methyl-hexadecanoyl, iso-C17)  (cytosol)

99. isoheptadecanoyl-phosphatidic acid phosphatase (PAI17P), EC 3.1.3.4
   Water + 1,2-diisoheptadecanoyl-sn-glycerol 3-phosphate (15-methyl-hexadecanoyl, iso-C17) => 1,2-Diisoheptadecanoyl-sn-glycerol + hydrogenphosphate  (cytosol)

100. isoheptadecanoyl-Diacylglycerol kinase (IHDGK), EC 2.7.1.107
   1,2-Diisoheptadecanoyl-sn-glycerol + ATP => ADP + proton + 1,2-diisoheptadecanoyl-sn-glycerol 3-phosphate (15-methyl-hexadecanoyl, iso-C17)  (cytosol)
   Genes: QAI_RS14260

101. glycerol-3-phosphate cytidylyltransferase (G3PCT), EC 2.7.7.39
   CTP + Glycerol 3-phosphate + proton => CDPglycerol + Diphosphate  (cytosol)
   Genes: QAI_RS08600

102. Glycerol-3-Phosphate Dehydrogenase (NAD) (G3PD1), EC 1.1.1.94
   Glycerol 3-phosphate + Nicotinamide adenine dinucleotide <=> Dihydroxyacetone phosphate + proton + Nicotinamide adenine dinucleotide - reduced  (cytosol)
   Genes: QAI_RS11345

103. Alkaline Phosphatase (ALKP), EC 3.1.3.1
   Dihydroxyacetone phosphate + Water => glycerone + hydrogenphosphate  (cytosol)
   Genes: QAI_RS17090

104. glycerol-3-phosphate dehydrogenase (NADP) (G3PD2), EC 1.1.1.94
   Glycerol 3-phosphate + Nicotinamide adenine dinucleotide phosphate => Dihydroxyacetone phosphate + proton + Nicotinamide adenine dinucleotide phosphate - reduced  (cytosol)
   Genes: QAI_RS11345

105. glycerol 3 phosphate oxidase (G3PO), EC 1.1.3.21
   Glycerol 3-phosphate + O2 => Dihydroxyacetone phosphate + Hydrogen peroxide  (cytosol)
   Genes: QAI_RS12190

106. Phosphatidylserine syntase (n-C18:0) (PSSA180), EC 2.7.8.8
   CDP-1,2-dioctadecanoylglycerol + L-serine => CMP + proton + phosphatidylserine (dioctadecanoyl, n-C18:0)  (cytosol)

107. Phosphatidylserine decarboxylase (n-C18:0) (PSD180), EC 4.1.1.65
   proton + phosphatidylserine (dioctadecanoyl, n-C18:0) => Carbon dioxide + phosphatidylethanolamine (dioctadecanoyl, n-C18:0)  (cytosol)

108. diacylglycerol kinase (n-C12:0) (DAGK120), EC 2.7.1.107
   1,2-Diacyl-sn-glycerol (didodecanoyl, n-C12:0) + ATP => ADP + proton + 1,2-didodecanoyl-sn-glycerol 3-phosphate  (cytosol)
   Genes: QAI_RS14260

109. diacylglycerol kinase (n-C14:0) (DAGK140), EC 2.7.1.107
   1,2-Diacyl-sn-glycerol (ditetradecanoyl, n-C14:0) + ATP => ADP + proton + 1,2-ditetradecanoyl-sn-glycerol 3-phosphate  (cytosol)
   Genes: QAI_RS14260

110. diacylglycerol kinase (n-C14:1) (DAGK141), EC 2.7.1.107
   1,2-Diacyl-sn-glycerol (ditetradec-7-enoyl, n-C14:1) + ATP => ADP + proton + 1,2-ditetradec-7-enoyl-sn-glycerol 3-phosphate  (cytosol)
   Genes: QAI_RS14260

111. diacylglycerol kinase (n-C16:0) (DAGK160), EC 2.7.1.107
   1,2-Diacyl-sn-glycerol (dihexadecanoyl, n-C16:0) + ATP => ADP + proton + 1,2-dihexadecanoyl-sn-glycerol 3-phosphate  (cytosol)
   Genes: QAI_RS14260

112. diacylglycerol kinase (n-C16:1) (DAGK161), EC 2.7.1.107
   1,2-Diacyl-sn-glycerol (dihexadec-9-enoyl, n-C16:1) + ATP => ADP + proton + 1,2-dihexadec-9-enoyl-sn-glycerol 3-phosphate  (cytosol)
   Genes: QAI_RS14260

113. diacylglycerol kinase (n-C18:1) (DAGK181), EC 2.7.1.107
   1,2-Diacyl-sn-glycerol (dioctadec-11-enoyl, n-C18:1) + ATP => ADP + proton + 1,2-dioctadec-11-enoyl-sn-glycerol 3-phosphate  (cytosol)
   Genes: QAI_RS14260

114. Glycerophosphodiester Phosphodiesterase (Glycerophosphocholine) (GPDDA1), EC 3.1.4.2, 3.1.4.46
   sn-Glycero-3-phosphocholine + Water => Choline + Glycerol 3-phosphate + proton  (cytosol)
   Genes: QAI_RS12080 or QAI_RS06625 or QAI_RS13345

115. anteisopentadecanoyl-Diacylglycerol kinase (IAPDGK), EC 2.7.1.107
   1,2-Dianteisopentadecanoyl-sn-glycerol + ATP => ADP + proton + 1,2-dianteisopentadecanoyl-sn-glycerol 3-phosphate (12-methyl-tetradecanoyl, anteiso-C15)  (cytosol)
   Genes: QAI_RS14260

116. isohexadecanoyl-Diacylglycerol kinase (IHXDGK), EC 2.7.1.107
   1,2-Diisohexadecanoyl-sn-glycerol + ATP => ADP + proton + 1,2-diisohexadecanoyl-sn-glycerol 3-phosphate (14-methyl-pentadecanoyl, iso-C16)  (cytosol)
   Genes: QAI_RS14260

117. isopentadecanoyl-Diacylglycerol kinase (IPDGK), EC 2.7.1.107
   1,2-Diisopentadecanoyl-sn-glycerol + ATP => ADP + proton + 1,2-diisopentadecanoyl-sn-glycerol 3-phosphate (13-methyl-tetradecanoyl, iso-C15)  (cytosol)
   Genes: QAI_RS14260

118. isotetradecanoyl-Diacylglycerol kinase (ITDGK), EC 2.7.1.107
   1,2-Diisotetradecanoyl-sn-glycerol + ATP => ADP + proton + 1,2-diisotetradecanoyl-sn-glycerol 3-phosphate (12-methyl-tridecanoyl, iso-C14)  (cytosol)
   Genes: QAI_RS14260

119. Lysophospholipase L1 (2-acylglycerophosphoethanolamine, n-C12:0) (LPLIPAL1E120), EC 3.1.1.5
   1-Acyl-sn-glycero-3-phosphoethanolamine (n-C12:0) + Water => laurate + sn-Glycero-3-phosphoethanolamine + proton  (cytosol)
   Genes: QAI_RS19280

120. Glycerophosphodiester phosphodiesterase (Glycerophosphoethanolamine) (GPDDA2), EC 3.1.4.46
   sn-Glycero-3-phosphoethanolamine + Water => Ethanolamine + Glycerol 3-phosphate + proton  (cytosol)
   Genes: QAI_RS06625 or QAI_RS13345 or QAI_RS12080

121. Lysophospholipase L1 (2-acylglycerophosphoethanolamine, n-C14:0) (LPLIPAL1E140), EC 3.1.1.5
   1-Acyl-sn-glycero-3-phosphoethanolamine (n-C14:0) + Water => sn-Glycero-3-phosphoethanolamine + proton + tetradecanoate (n-C14:0)  (cytosol)
   Genes: QAI_RS19280

122. Lysophospholipase L1 (2-acylglycerophosphoethanolamine, n-C14:1) (LPLIPAL1E141), EC 3.1.1.5
   1-Acyl-sn-glycero-3-phosphoethanolamine (n-C14:1) + Water => sn-Glycero-3-phosphoethanolamine + proton + tetradecenoate (n-C14:1)  (cytosol)
   Genes: QAI_RS19280

123. Lysophospholipase L1 (2-acylglycerophosphoethanolamine, n-C16:0) (LPLIPAL1E160), EC 3.1.1.5
   1-Acyl-sn-glycero-3-phosphoethanolamine (n-C16:0) + Water => sn-Glycero-3-phosphoethanolamine + proton + Hexadecanoate (n-C16:0)  (cytosol)
   Genes: QAI_RS19280

124. Lysophospholipase L1 (2-acylglycerophosphoethanolamine, n-C16:1) (LPLIPAL1E161), EC 3.1.1.5
   1-Acyl-sn-glycero-3-phosphoethanolamine (n-C16:1) + Water => sn-Glycero-3-phosphoethanolamine + proton + Hexadecenoate (n-C16:1)  (cytosol)
   Genes: QAI_RS19280

125. Lysophospholipase L1 (2-acylglycerophosphoethanolamine, n-C18:0) (LPLIPAL1E180), EC 3.1.1.5
   1-Acyl-sn-glycero-3-phosphoethanolamine (n-C18:0) + Water => sn-Glycero-3-phosphoethanolamine + proton + octadecanoate (n-C18:0)  (cytosol)
   Genes: QAI_RS19280

126. Lysophospholipase L1 (2-acylglycerophosphoethanolamine, n-C18:1) (LPLIPAL1E181), EC 3.1.1.5
   1-Acyl-sn-glycero-3-phosphoethanolamine (n-C18:1) + Water => sn-Glycero-3-phosphoethanolamine + proton + octadecenoate (n-C18:1)  (cytosol)
   Genes: QAI_RS19280

127. Lysophospholipase L1 (2-acylglycerophosphoglycerol, n-C12:0) (LPLIPAL1G120), EC 3.1.1.5
   1-Acyl-sn-glycero-3-phosphoglycerol (n-C12:0) + Water => laurate + Glycerophosphoglycerol + proton  (cytosol)
   Genes: QAI_RS19280

128. Glycerophosphodiester phosphodiesterase (Glycerophosphoglycerol) (GPDDA4), EC 3.1.4.46
   Glycerophosphoglycerol + Water => Glycerol 3-phosphate + Glycerol + proton  (cytosol)
   Genes: QAI_RS12080 or QAI_RS13345 or QAI_RS06625

129. Lysophospholipase L1 (2-acylglycerophosphoglycerol, n-C14:0) (LPLIPAL1G140), EC 3.1.1.5
   1-Acyl-sn-glycero-3-phosphoglycerol (n-C14:0) + Water => Glycerophosphoglycerol + proton + tetradecanoate (n-C14:0)  (cytosol)
   Genes: QAI_RS19280

130. Lysophospholipase L1 (2-acylglycerophosphoglycerol, n-C14:1) (LPLIPAL1G141), EC 3.1.1.5
   1-Acyl-sn-glycero-3-phosphoglycerol (n-C14:1) + Water => Glycerophosphoglycerol + proton + tetradecenoate (n-C14:1)  (cytosol)
   Genes: QAI_RS19280

131. Lysophospholipase L1 (2-acylglycerophosphoglycerol, n-C16:0) (LPLIPAL1G160), EC 3.1.1.5
   1-Acyl-sn-glycero-3-phosphoglycerol (n-C16:0) + Water => Glycerophosphoglycerol + proton + Hexadecanoate (n-C16:0)  (cytosol)
   Genes: QAI_RS19280

132. Lysophospholipase L1 (2-acylglycerophosphoglycerol, n-C16:1) (LPLIPAL1G161), EC 3.1.1.5
   1-Acyl-sn-glycero-3-phosphoglycerol (n-C16:1) + Water => Glycerophosphoglycerol + proton + Hexadecenoate (n-C16:1)  (cytosol)
   Genes: QAI_RS19280

133. Lysophospholipase L1 (2-acylglycerophosphoglycerol, n-C18:0) (LPLIPAL1G180), EC 3.1.1.5
   1-Acyl-sn-glycero-3-phosphoglycerol (n-C18:0) + Water => Glycerophosphoglycerol + proton + octadecanoate (n-C18:0)  (cytosol)
   Genes: QAI_RS19280

134. Lysophospholipase L1 (2-acylglycerophosphoglycerol, n-C18:1) (LPLIPAL1G181), EC 3.1.1.5
   1-Acyl-sn-glycero-3-phosphoglycerol (n-C18:1) + Water => Glycerophosphoglycerol + proton + octadecenoate (n-C18:1)  (cytosol)
   Genes: QAI_RS19280

135. Lysophospholipase L2 (2-acylglycerophosphotidate, n-C12:0) (LPLIPAL2A120), EC 3.1.1.5
   2-dodecanoyl-sn-glycerol 3-phosphate + Water => laurate + Glycerol 3-phosphate + 2 proton  (cytosol)
   Genes: QAI_RS19280

136. Lysophospholipase L2 (2-acylglycerophosphotidate, n-C14:0) (LPLIPAL2A140), EC 3.1.1.5
   2-tetradecanoyl-sn-glycerol 3-phosphate + Water => Glycerol 3-phosphate + 2 proton + tetradecanoate (n-C14:0)  (cytosol)
   Genes: QAI_RS19280

137. Lysophospholipase L2 (2-acylglycerophosphotidate, n-C14:1) (LPLIPAL2A141), EC 3.1.1.5
   2-tetradec-7-enoyl-sn-glycerol 3-phosphate + Water => Glycerol 3-phosphate + 2 proton + tetradecenoate (n-C14:1)  (cytosol)
   Genes: QAI_RS19280

138. Lysophospholipase L2 (2-acylglycerophosphotidate, n-C16:0) (LPLIPAL2A160), EC 3.1.1.5
   2-hexadecanoyl-sn-glycerol 3-phosphate + Water => Glycerol 3-phosphate + 2 proton + Hexadecanoate (n-C16:0)  (cytosol)
   Genes: QAI_RS19280

139. Lysophospholipase L2 (2-acylglycerophosphotidate, n-C16:1) (LPLIPAL2A161), EC 3.1.1.5
   2-hexadec-9-enoyl-sn-glycerol 3-phosphate + Water => Glycerol 3-phosphate + 2 proton + Hexadecenoate (n-C16:1)  (cytosol)
   Genes: QAI_RS19280

140. Lysophospholipase L2 (2-acylglycerophosphotidate, n-C18:0) (LPLIPAL2A180), EC 3.1.1.5
   2-octadecanoyl-sn-glycerol 3-phosphate + Water => Glycerol 3-phosphate + 2 proton + octadecanoate (n-C18:0)  (cytosol)
   Genes: QAI_RS19280

141. Lysophospholipase L2 (2-acylglycerophosphotidate, n-C18:1) (LPLIPAL2A181), EC 3.1.1.5
   2-octadec-11-enoyl-sn-glycerol 3-phosphate + Water => Glycerol 3-phosphate + 2 proton + octadecenoate (n-C18:1)  (cytosol)
   Genes: QAI_RS19280

142. Lysophospholipase L2 (2-acylglycerophosphoethanolamine, n-C12:0) (LPLIPAL2E120), EC 3.1.1.5
   2-Acyl-sn-glycero-3-phosphoethanolamine (n-C12:0) + Water => laurate + sn-Glycero-3-phosphoethanolamine + proton  (cytosol)
   Genes: QAI_RS19280

143. Lysophospholipase L2 (2-acylglycerophosphoethanolamine, n-C14:0) (LPLIPAL2E140), EC 3.1.1.5
   2-Acyl-sn-glycero-3-phosphoethanolamine (n-C14:0) + Water => sn-Glycero-3-phosphoethanolamine + proton + tetradecanoate (n-C14:0)  (cytosol)
   Genes: QAI_RS19280

144. Lysophospholipase L2 (2-acylglycerophosphoethanolamine, n-C14:1) (LPLIPAL2E141), EC 3.1.1.5
   2-Acyl-sn-glycero-3-phosphoethanolamine (n-C14:1) + Water => sn-Glycero-3-phosphoethanolamine + proton + tetradecenoate (n-C14:1)  (cytosol)
   Genes: QAI_RS19280

145. Lysophospholipase L2 (2-acylglycerophosphoethanolamine, n-C16:0) (LPLIPAL2E160), EC 3.1.1.5
   2-Acyl-sn-glycero-3-phosphoethanolamine (n-C16:0) + Water => sn-Glycero-3-phosphoethanolamine + proton + Hexadecanoate (n-C16:0)  (cytosol)
   Genes: QAI_RS19280

146. Lysophospholipase L2 (2-acylglycerophosphoethanolamine, n-C16:1) (LPLIPAL2E161), EC 3.1.1.5
   2-Acyl-sn-glycero-3-phosphoethanolamine (n-C16:1) + Water => sn-Glycero-3-phosphoethanolamine + proton + Hexadecenoate (n-C16:1)  (cytosol)
   Genes: QAI_RS19280

147. Lysophospholipase L2 (2-acylglycerophosphoethanolamine, n-C18:0) (LPLIPAL2E180), EC 3.1.1.5
   2-Acyl-sn-glycero-3-phosphoethanolamine (n-C18:0) + Water => sn-Glycero-3-phosphoethanolamine + proton + octadecanoate (n-C18:0)  (cytosol)
   Genes: QAI_RS19280

148. Lysophospholipase L2 (2-acylglycerophosphoethanolamine, n-C18:1) (LPLIPAL2E181), EC 3.1.1.5
   2-Acyl-sn-glycero-3-phosphoethanolamine (n-C18:1) + Water => sn-Glycero-3-phosphoethanolamine + proton + octadecenoate (n-C18:1)  (cytosol)
   Genes: QAI_RS19280

149. Lysophospholipase L2 (2-acylglycerophosphoglycerol, n-C12:0) (LPLIPAL2G120), EC 3.1.1.5
   2-Acyl-sn-glycero-3-phosphoglycerol (n-C12:0) + Water => laurate + Glycerophosphoglycerol + proton  (cytosol)
   Genes: QAI_RS19280

150. Lysophospholipase L2 (2-acylglycerophosphoglycerol, n-C14:0) (LPLIPAL2G140), EC 3.1.1.5
   2-Acyl-sn-glycero-3-phosphoglycerol (n-C14:0) + Water => Glycerophosphoglycerol + proton + tetradecanoate (n-C14:0)  (cytosol)
   Genes: QAI_RS19280

151. Lysophospholipase L2 (2-acylglycerophosphoglycerol, n-C14:1) (LPLIPAL2G141), EC 3.1.1.5
   2-Acyl-sn-glycero-3-phosphoglycerol (n-C14:1) + Water => Glycerophosphoglycerol + proton + tetradecenoate (n-C14:1)  (cytosol)
   Genes: QAI_RS19280

152. Lysophospholipase L2 (2-acylglycerophosphoglycerol, n-C16:0) (LPLIPAL2G160), EC 3.1.1.5
   2-Acyl-sn-glycero-3-phosphoglycerol (n-C16:0) + Water => Glycerophosphoglycerol + proton + Hexadecanoate (n-C16:0)  (cytosol)
   Genes: QAI_RS19280

153. Lysophospholipase L2 (2-acylglycerophosphoglycerol, n-C16:1) (LPLIPAL2G161), EC 3.1.1.5
   2-Acyl-sn-glycero-3-phosphoglycerol (n-C16:1) + Water => Glycerophosphoglycerol + proton + Hexadecenoate (n-C16:1)  (cytosol)
   Genes: QAI_RS19280

154. Lysophospholipase L2 (2-acylglycerophosphoglycerol, n-C18:0) (LPLIPAL2G180), EC 3.1.1.5
   2-Acyl-sn-glycero-3-phosphoglycerol (n-C18:0) + Water => Glycerophosphoglycerol + proton + octadecanoate (n-C18:0)  (cytosol)
   Genes: QAI_RS19280

155. Lysophospholipase L2 (2-acylglycerophosphoglycerol, n-C18:1) (LPLIPAL2G181), EC 3.1.1.5
   2-Acyl-sn-glycero-3-phosphoglycerol (n-C18:1) + Water => Glycerophosphoglycerol + proton + octadecenoate (n-C18:1)  (cytosol)
   Genes: QAI_RS19280